# Quorum sensing - Yersinia pestis Z176003
KEGG pathway ypz02024
Organism: Yersinia pestis Z176003 (Prokaryotes > Bacteria > Enterobacteria > Yersinia)
Genes are placed on KEGG's reference pathway by orthology. The organism may not use every step.
Class: Cellular Processes > Cellular community - prokaryotes

Quorum sensing (QS) is a regulatory system that allows bacteria to share information about cell density and adjust gene expression accordingly. All QS bacteria produce and release chemical signal molecules called autoinducers (AIs) that increase in concentration as a function of cell density. The most commonly studied AIs belong to one of the following three categories: acylated homoserine lactones, also referred to as AI-1, used by Gram-negative bacteria; peptide signals, used by Gram-positive bacteria; and AI-2, used by both Gram-negative and Gram-positive bacteria. QS can be divided into at least 4 steps: production of AIs by the bacterial cell; release of AIs, either actively or passively, into the surrounding environment; recognition of AIs by specific receptors; and leading to changes in gene regulation once they exceed a threshold concentration. The processes controlled by QS include virulence, competence, conjugation, antibiotic production, motility, sporulation, and biofilm formation.

[Interactions and regulation (reference wiring, genes placed by orthology)]
  YPZ3_2416 [glrK] activates YPZ3_2418 [glrR] by phosphorylation.
  YPZ3_2418 [glrR] indirectly represses expression of YPZ3_1439 [fusR].
  luxS is linked to R-THMF (relation type not given).
  R-THMF is linked to YPZ3_0406 [lsrR] (relation type not given).
  YPZ3_0406 [lsrR] represses expression of YPZ3_0404 [lsrA], YPZ3_0401 [lsrB], YPZ3_0403 [lsrC], YPZ3_0402 [lsrD], YPZ3_0400 [lsrF], YPZ3_0407 [lsrK] and YPZ3_0406 [lsrR].
  ytbI/YPZ3_2106 [expI] is linked to yspR/ypeR via N-(3-Oxohexanoyl)-L-homoserine lactone/N-(3-Oxooctanoyl)homoserine lactone.
  yspR/ypeR induces expression of ytbI/YPZ3_2106 [expI], yspR/ypeR and pelY.
  yspR/ypeR represses expression of yspR/ypeR.
  crp induces expression of YPZ3_0272 [zur].

[Genes]
  luxS (YPZ3_2904): S-ribosylhomocysteinase [K07173; EC 4.4.1.21]
  ymr (YPZ3_0372): RNA-binding protein Hfq [K03666]
  trpE (YPZ3_1642): anthranilate synthase component I [K01657; EC 4.1.3.27]
  trpG (YPZ3_1643): anthranilate synthase component II [K01658; EC 4.1.3.27]
  YPZ3_1025: hypothetical protein [K01626; EC 2.5.1.54]
  aroH (YPZ3_1476): 3-deoxy-7-phosphoheptulonate synthase [K01626; EC 2.5.1.54]
  aroF (YPZ3_2891): 3-deoxy-7-phosphoheptulonate synthase [K01626; EC 2.5.1.54]
  YPZ3_2416: Putative sensor-like histidine kinase YfhK [K07711; EC 2.7.13.3]
  YPZ3_2418: two-component system response regulator [K07715]
  YPZ3_2036: flagellum biosynthesis transcription activator [K02402]
  kdpE (YPZ3_2370): two-component regulatory protein response regulator KdpE [K07667]
  YPZ3_1439: putative GerR-family transcriptional regulatory protein [K20264]
  YPZ3_0401: putative periplasmic solute-binding protein [K10555]
  YPZ3_0403: putative ABC transporter permease protein [K10556]
  YPZ3_0402: putative ABC transporter permease protein [K10557]
  YPZ3_0404: putative ABC transporter ATP-binding protein [K10558]
  YPZ3_0407: putative carbohydrate kinase [K11216; EC 2.7.1.189]
  YPZ3_0406: transcriptional regulator, sorC family [K11531]
  YPZ3_0400: hypothetical protein [K08321; EC 2.3.1.245]
  YPZ3_2235: hypothetical protein [K20268]
  YPZ3_1795: ABC transporter periplasmic binding protein [K02055]
  YPZ3_2480: putative transport system periplasmic protein [K02055]
  YPZ3_1794: putative binding-protein-dependent transport system membrane protein [K02053]
  YPZ3_2482: putative ABC transporter permease [K02053]
  YPZ3_1793: putative binding-protein-dependent transport system membrane protein [K02054]
  YPZ3_2481: putative ABC transporter permease [K02054]
  YPZ3_1792: MalK protein [K02052]
  YPZ3_2477: putitive ABC-transporter ATP-binding protein [K02052]
  livK (YPZ3_3364): branched-chain amino acid-binding protein [K01999]
  livH (YPZ3_3363): high-affinity branched-chain amino acid transport system, permease protein [K01997]
  livM (YPZ3_3362): high-affinity branched-chain amino acid transport system, permease protein [K01998]
  livG (YPZ3_3361): high-affinity branched-chain amino acid transport, ATP-binding protein [K01995]
  livF (YPZ3_3360): high-affinity branched-chain amino acid transport, ATP-binding protein [K01996]
  ytbI (YPZ3_0754): N-acylhomoserine lactone synthase YtbI [K22956; EC 2.3.1.184]
  YPZ3_2106: N-acylhomoserine lactone synthase YpeI [K22956; EC 2.3.1.184]
  yspR (YPZ3_0753): quorum-sensing transcriptional regulator [K19734]
  ypeR (YPZ3_2107): quorum-sensing transcriptional activator YpeR [K19734]
  pelY (YPZ3_2172): periplasmic pectate lyase precursor [K01728; EC 4.2.2.2]
  YPZ3_0518: AMP binding protein [K01897; EC 6.2.1.3]
  fadD (YPZ3_1750): acyl-CoA synthase [K01897; EC 6.2.1.3]
  crp (YPZ3_0151): cAMP-regulatory protein [K10914]
  YPZ3_0272: putative regulatory protein [K09823]
  ribA (YPZ3_1631): GTP cyclohydrolase II protein [K01497; EC 3.5.4.25]
  ribD (YPZ3_2801): riboflavin biosynthesis protein RibD (includes: diaminohydroxyphosphoribosylaminopyrimidine deaminase; 5-amino-6-(5-phosphoribosylamino)uracil reductase) [K11752; EC 3.5.4.26, 1.1.1.193]
  YPZ3_3074: outer membrane protein, efflux pump [K18139]
  mppA (YPZ3_1538): putative periplasmic murein peptide-binding protein [K15580]
  oppA (YPZ3_1664): oligopeptide ABC transporter, periplasmic oligopeptide-binding protein [K15580]
  oppB (YPZ3_1663): oligopeptide permease ABC transporter membrane component [K15581]
  oppC (YPZ3_1662): oligopeptide transport system permease protein [K15582]
  oppD (YPZ3_1661): oligopeptide transporter ATP-binding component [K15583]
  oppF (YPZ3_1660): oligopeptide transport ATP-binding protein [K10823]
  yntA (YPZ3_2344): nickel ABC transporter, periplasmic nickel-binding protein [K02035]
  YPZ3_3043: hypothetical protein [K02035]
  dppB3 (YPZ3_2345): hypothetical protein [K02033]
  YPZ3_3045: putative transporter, permease protein [K02033]
  YPZ3_2346: binding-protein-dependent transport protein [K02034]
  YPZ3_3046: putative transporter, permease protein [K02034]
  YPZ3_2347: putative transport ATPase [K02031]
  YPZ3_3047: putative ABC transporter transporter, ATP-binding protein [K02031]
  YPZ3_2348: putative transport ATPase [K02032]
  YPZ3_3048: dipeptide ABC transporter, ATP binding protein [K02032]
  YPZ3_3517: membrane protein [K03217]
  secE (YPZ3_3312): translocase [K03073]
  secY (YPZ3_0195): preprotein translocase SecY [K03076]
  yajC (YPZ3_2808): preprotein translocase subunit YajC [K03210]
  secA (YPZ3_0542): translocase [K03070; EC 7.4.2.8]
  ftsY (YPZ3_3370): cell division membrane protein [K03110]
  secB (YPZ3_0061): export protein SecB [K03071]
  ffh (YPZ3_2900): signal recognition particle protein [K03106; EC 3.6.5.4]
